One subsystem of SRR9222477.asm1 (Gibbons-Lab/2021_microbiome_course_data), a genome-scale metabolic model of an organism or community that the file does not name: 61 reactions and 50 genes.
The model file names no subsystems; reactions are grouped by the subsystem or pathway that their identifiers have in BiGG, VMH, KEGG or MetaCyc, so a group may be only a fragment of its pathway.

1. Calcium / sodium antiporter (1:1)
   Calcium [cytosol] + Sodium [periplasm] <=> Calcium [periplasm] + Sodium [cytosol]
   Genes: k141_43_36 or k141_53_6
   Rhea 29255, 29256; MetaNetX MNXR96460

2. Copper (Cu+2) ABC transporter (periplasm), EC 3.6.3.4
   ATP [cytosol] + Copper [cytosol] + H2O [cytosol] => ADP [cytosol] + Copper [periplasm] + H+ [cytosol] + Phosphate [cytosol]
   Genes: k141_172_43 or k141_71_95
   Rhea 10376, 10377; MetaNetX MNXR96950

3. 23dhbsz3  Fe III import
   2-3-dihydroxybenzoylserine trimer-Fe-III [extracellular space] + H+ [periplasm] => 2-3-dihydroxybenzoylserine trimer-Fe-III [periplasm] + H+ [cytosol]
   Genes: k141_69_94
   MetaNetX MNXR97373

4. 23dhbsz3 Fe III transport via ABC system periplasm
   ATP [cytosol] + 2-3-dihydroxybenzoylserine trimer-Fe-III [periplasm] + H2O [cytosol] => ADP [cytosol] + 2-3-dihydroxybenzoylserine trimer-Fe-III [cytosol] + H+ [cytosol] + Phosphate [cytosol]
   Genes: k141_155_7 and k141_155_8 and k141_36_11
   MetaNetX MNXR97371

5. Fe3dhbzs3 Fe III reduction and offloading
   Flavin adenine dinucleotide reduced + 2 2-3-dihydroxybenzoylserine trimer-Fe-III => 2 2-3-dihydroxybenzoylserine trimer + Flavin adenine dinucleotide oxidized + 2 Fe2+ + 4 H+  (cytosol)
   MetaNetX MNXR99539

6. 23DHBS polymer hydrolase
   2-3-dihydroxybenzoylserine trimer + H2O => 2-3-dihydroxybenzoylserine dimer + 2,3-dihydroxybenzoylserine + H+  (cytosol)
   MetaNetX MNXR97376

7. 23DHBS polymer hydrolase
   2-3-dihydroxybenzoylserine dimer + H2O => 2 2,3-dihydroxybenzoylserine + H+  (cytosol)
   MetaNetX MNXR97375

8. Iron (II) transport via ABC system (periplasm)
   ATP [cytosol] + Fe2+ [periplasm] + H2O [cytosol] => ADP [cytosol] + Fe2+ [cytosol] + H+ [cytosol] + Phosphate [cytosol]
   Genes: k141_166_49 or (k141_50_15 and k141_53_274)
   MetaNetX MNXR99504

9. Iron (II) transport in via proton symport (periplasm)
   Fe2+ [periplasm] + H+ [periplasm] => Fe2+ [cytosol] + H+ [cytosol]
   Genes: k141_99_56
   Rhea 29579, 29580; MetaNetX MNXR99501

10. Iron transport from ferric-dicitrate via ABC system (periplasm)
   ATP [cytosol] + Fe(III)dicitrate [periplasm] + H2O [cytosol] => ADP [cytosol] + 2 Citrate [cytosol] + Iron (Fe3+) [cytosol] + H+ [cytosol] + Phosphate [cytosol]
   Genes: k141_155_7 or (k141_155_8 and k141_36_12) or (k141_36_11 and k141_36_12)
   MetaNetX MNXR99508

11. Fe-enterobactin transport via ABC system (periplasm), EC 3.6.3.34
   ATP [cytosol] + Fe-enterobactin [periplasm] + H2O [cytosol] => ADP [cytosol] + Fe-enterobactin [cytosol] + H+ [cytosol] + Phosphate [cytosol]
   Genes: (k141_155_7 and k141_155_8) or (k141_155_7 and k141_155_8 and k141_36_11) or (k141_155_8 and k141_36_11 and k141_36_12)
   MetaNetX MNXR99546

12. Fe-enterobactin reduction (Fe(III)-unloading)
   Flavin adenine dinucleotide reduced + 2 Fe-enterobactin => 2 Enterochelin + Flavin adenine dinucleotide oxidized + 2 Fe2+ + 2 H+  (cytosol)
   MetaNetX MNXR99543

13. Enterochelin transport (secretion periplasm)
   Enterochelin [periplasm] + H+ [periplasm] => Enterochelin [extracellular space] + H+ [cytosol]
   Genes: k141_43_54
   MetaNetX MNXR99548

14. Ferroxidase, EC 1.16.3.1
   4 Fe2+ + 4 H+ + O2 => 4 Iron (Fe3+) + 2 H2O  (periplasm)
   Rhea 11148, 11149; KEGG R00078; MetaNetX MNXR99561

15. Iron (III) transport via ABC system (periplasm to cytoplasm), EC 3.6.3.30
   ATP [cytosol] + Iron (Fe3+) [periplasm] + H2O [cytosol] => ADP [cytosol] + Iron (Fe3+) [cytosol] + H+ [cytosol] + Phosphate [cytosol]
   Genes: k141_98_68
   Rhea 12332, 12333; MetaNetX MNXR99525

16. Mercury (Hg+2) ABC transporter (periplasm)
   ATP [cytosol] + H2O [cytosol] + Mercury charged 2 [cytosol] => ADP [cytosol] + H+ [cytosol] + Mercury charged 2 [periplasm] + Phosphate [cytosol]
   Genes: k141_71_95
   MetaNetX MNXR100623

17. Magnesium (+2) transport in via diffusion
   Magnesium [periplasm] => Magnesium [cytosol]
   Genes: k141_53_147
   Rhea 29827, 29828; MetaNetX MNXR101507

18. Magnesium (Mg+2) ABC transporter (ubtake, periplasm), EC 3.6.3.2
   ATP [cytosol] + H2O [cytosol] + Magnesium [periplasm] => ADP [cytosol] + H+ [cytosol] + Magnesium [cytosol] + Phosphate [cytosol]
   Genes: k141_42_57 and k141_53_147
   Rhea 10260, 10261; MetaNetX MNXR101505

19. Sodium proton antiporter (H:NA is 2) (periplasm)
   2 H+ [periplasm] + Sodium [cytosol] => 2 H+ [cytosol] + Sodium [periplasm]
   Genes: k141_168_3
   Rhea 29251, 29252; MetaNetX MNXR101915

20. Sodium transport out via proton antiport (cytoplasm to periplasm)
   H+ [periplasm] + Sodium [cytosol] => H+ [cytosol] + Sodium [periplasm]
   Genes: k141_181_19 or k141_69_97 or k141_72_30 or k141_98_70
   Rhea 29419, 29420; MetaNetX MNXR101803

21. Ammonia reversible transport (periplasm)
   Ammonium [periplasm] <=> Ammonium [cytosol]
   Genes: none (spontaneous)
   Rhea 28747, 28748; MetaNetX MNXR101950

22. Nitrite transport in via proton symport, reversible (periplasm)
   H+ [periplasm] + Nitrite [periplasm] => H+ [cytosol] + Nitrite [cytosol]
   Genes: k141_161_15
   MetaNetX MNXR101984

23. O2 transport via diffusion (periplasm)
   O2 [periplasm] <=> O2 [cytosol]
   Genes: none (spontaneous)
   MetaNetX MNXR102090

24. Phosphate export via facillated diffusion (periplasm)
   Phosphate [cytosol] => Phosphate [periplasm]
   Genes: k141_53_313

25. Phosphate transport via ABC system (uptake, periplasm), EC 3.6.3.27
   ATP [cytosol] + H2O [cytosol] + Phosphate [periplasm] => ADP [cytosol] + H+ [cytosol] + 2 Phosphate [cytosol]
   Genes: k141_98_33 and k141_98_34 and k141_98_35
   Rhea 24440, 24441; MetaNetX MNXR102870

26. Salmochelin s2 Fe III import
   H+ [periplasm] + Salmochelin-S2-Fe-III [extracellular space] => H+ [cytosol] + Salmochelin-S2-Fe-III [periplasm]
   Genes: k141_61_11
   MetaNetX MNXR104249

27. Salmochelin s2 Fe III transport via ABC system periplasm
   ATP [cytosol] + H2O [cytosol] + Salmochelin-S2-Fe-III [periplasm] => ADP [cytosol] + H+ [cytosol] + Phosphate [cytosol] + Salmochelin-S2-Fe-III [cytosol]
   Genes: (k141_155_7 and k141_155_8) or (k141_155_7 and k141_155_8 and k141_36_11) or (k141_155_8 and k141_36_11 and k141_36_12)
   MetaNetX MNXR104247

28. Salmochelin s2 Fe III reduction and offloading
   Flavin adenine dinucleotide reduced + 2 Salmochelin-S2-Fe-III => Flavin adenine dinucleotide oxidized + 2 Fe2+ + 4 H+ + 2 Salmochelin-S2  (cytosol)
   MetaNetX MNXR104244

29. Salmochelin s2 hydrolase
   H2O + Salmochelin-S2 => Salmochelin-S1 + Salmochelin-SX  (cytosol)
   MetaNetX MNXR104250

30. Salmochelin s1 hydrolase
   H2O + Salmochelin-S1 => 2,3-dihydroxybenzoylserine + Salmochelin-SX + H+  (cytosol)
   MetaNetX MNXR104243

31. Salmochelin S4 Fe III transport via ABC system periplasm
   ATP [cytosol] + H2O [cytosol] + Salmochelin-S4-Fe-III [periplasm] => ADP [cytosol] + H+ [cytosol] + Phosphate [cytosol] + Salmochelin-S4-Fe-III [cytosol]
   Genes: (k141_155_7 and k141_155_8) or (k141_155_7 and k141_155_8 and k141_36_11) or (k141_155_8 and k141_36_11 and k141_36_12)
   MetaNetX MNXR104256

32. Salmochelin S4 Fe III reduction Fe III unloading
   Flavin adenine dinucleotide reduced + 2 Salmochelin-S4-Fe-III => Flavin adenine dinucleotide oxidized + 2 Fe2+ + 4 H+ + 2 Salmochelin-S4  (cytosol)
   MetaNetX MNXR104253

33. Salmochelin S4 transport secretion periplasm
   H+ [periplasm] + Salmochelin-S4 [periplasm] => H+ [cytosol] + Salmochelin-S4 [extracellular space]
   MetaNetX MNXR104261

34. Selenite transport via diffusion, cytosol
   Selenite [extracellular space] <=> Selenite [cytosol]
   Rhea 34891, 34892; MetaNetX MNXR104325

35. Selenatenate transport via ABC system (periplasm)
   ATP [cytosol] + H2O [cytosol] + Selenate [periplasm] => ADP [cytosol] + H+ [cytosol] + Phosphate [cytosol] + Selenate [cytosol]
   Genes: k141_61_184 or k141_71_62 or k141_98_68

36. SELt
   Selenate [extracellular space] <=> Selenate [cytosol]

37. Selenate transport via proton symport (periplasm)
   2 H+ [periplasm] + Selenate [periplasm] => 2 H+ [cytosol] + Selenate [cytosol]
   Genes: k141_128_39 or k141_61_184
   MetaNetX MNXR104328

38. Selenite ABC transporter (periplasm)
   ATP [cytosol] + H2O [cytosol] + Selenite [periplasm] => ADP [cytosol] + H+ [cytosol] + Phosphate [cytosol] + Selenite [cytosol]
   Genes: k141_61_184

39. Selenite transport via proton symport (periplasm)
   H+ [periplasm] + Selenite [periplasm] => H+ [cytosol] + Selenite [cytosol]
   Genes: k141_128_39 or k141_61_184
   MetaNetX MNXR104445

40. Sulfate transport in via proton symport (periplasm to cytoplasm)
   H+ [periplasm] + Sulfate [periplasm] => H+ [cytosol] + Sulfate [cytosol]
   Genes: k141_50_125
   Rhea 28574, 28575; MetaNetX MNXR104466

41. Sulfate transport via ABC system (periplasm), EC 3.6.3.25
   ATP [cytosol] + H2O [cytosol] + Sulfate [periplasm] => ADP [cytosol] + H+ [cytosol] + Phosphate [cytosol] + Sulfate [cytosol]
   Genes: k141_128_39 or k141_61_184 or k141_71_62 or (k141_193_59 and k141_98_35)
   Rhea 10192, 10193; MetaNetX MNXR104655

42. Thiosulfate transport via ABC system (periplasm), EC 3.6.3.25
   ATP [cytosol] + H2O [cytosol] + Thiosulfate [periplasm] => ADP [cytosol] + H+ [cytosol] + Phosphate [cytosol] + Thiosulfate [cytosol]
   Genes: k141_128_39 or k141_61_184 or k141_71_62
   Rhea 29871, 29872; MetaNetX MNXR104964

43. Cadmium (Cd+2) ABC transporter (periplasm), EC 3.6.3.3, 3.6.3.46
   ATP [cytosol] + Cadmium [cytosol] + H2O [cytosol] => ADP [cytosol] + Cadmium [periplasm] + H+ [cytosol] + Phosphate [cytosol]
   Genes: k141_71_95
   Rhea 12132, 12133; MetaNetX MNXR96495

44. Cadmium (+2) transport in via permease (no H+)
   Cadmium [periplasm] => Cadmium [cytosol]
   Rhea 28707, 28708; MetaNetX MNXR96499

45. Cadmium (Cd+2) transport out via proton antiport (periplasm)
   Cadmium [cytosol] + H+ [periplasm] => Cadmium [periplasm] + H+ [cytosol]
   Genes: k141_133_35
   Rhea 28739, 28740; MetaNetX MNXR96497

46. Chloride transport out via proton antiport (2:1) (periplasm)
   2 Chloride [cytosol] + H+ [periplasm] => 2 Chloride [periplasm] + H+ [cytosol]
   Genes: k141_179_113 or k141_36_41
   Rhea 29567, 29568; MetaNetX MNXR96796

47. Chloride ion transport in via diffusion (periplasm)
   Chloride [periplasm] => Chloride [cytosol]
   Genes: k141_179_113

48. Cobalt (Co+2) ABC transporter (periplasm)
   ATP [cytosol] + Co2+ [cytosol] + H2O [cytosol] => ADP [cytosol] + Co2+ [periplasm] + H+ [cytosol] + Phosphate [cytosol]
   Genes: k141_129_15 or k141_71_95
   Rhea 32779, 32780; MetaNetX MNXR96819

49. Cobalt II transport via ABC system periplasm I
   ATP [cytosol] + Co2+ [periplasm] + H2O [cytosol] => ADP [cytosol] + Co2+ [cytosol] + H+ [cytosol] + Phosphate [cytosol]
   Genes: k141_129_15
   Rhea 32779, 32780; MetaNetX MNXR96862

50. Cobalt (Co+2) transport out via proton antiport (periplasm)
   Co2+ [cytosol] + H+ [periplasm] => Co2+ [periplasm] + H+ [cytosol]
   Genes: k141_133_35
   MetaNetX MNXR96820

51. Potassium ABC transporter (periplasm), EC 3.6.3.10, 3.6.3.12
   ATP [cytosol] + H2O [cytosol] + Potassium [periplasm] => ADP [cytosol] + H+ [cytosol] + Potassium [cytosol] + Phosphate [cytosol]
   Genes: (k141_15_3 and k141_15_4) or (k141_15_3 and k141_15_4 and k141_15_5) or (k141_15_3 and k141_15_4 and k141_15_5 and k141_15_7)
   Rhea 16777, 16778; MetaNetX MNXR100657

52. Potassium transport out via proton antiport (periplasm)
   H+ [periplasm] + Potassium [cytosol] => H+ [cytosol] + Potassium [periplasm]
   Genes: k141_138_53 or k141_72_30 or k141_85_14
   Rhea 29467, 29468; MetaNetX MNXR100939

53. Potassium transport in via proton symport (periplasm)
   H+ [periplasm] + Potassium [periplasm] => H+ [cytosol] + Potassium [cytosol]
   Genes: k141_183_5 or k141_45_49 or k141_53_74
   Rhea 28490, 28491; MetaNetX MNXR100951

54. Manganese (Mn+2) transport out via proton antiport (periplasm)
   H+ [periplasm] + Manganese [cytosol] => H+ [cytosol] + Manganese [periplasm]
   Genes: k141_133_35
   MetaNetX MNXR101669

55. Manganese Mn2 transport via ABC system periplasm, EC 3.6.3.35
   ATP [cytosol] + H2O [cytosol] + Manganese [periplasm] => ADP [cytosol] + H+ [cytosol] + Manganese [cytosol] + Phosphate [cytosol]
   Genes: k141_20_13 or (k141_20_13 and k141_53_274) or (k141_36_12 and k141_53_274) or (k141_50_15 and k141_53_274)
   Rhea 17365, 17366; MetaNetX MNXR101680

56. Nickle (Ni+2) ABC transporter (periplasm), EC 3.6.3.24
   ATP [cytosol] + H2O [cytosol] + Nickel [cytosol] => ADP [cytosol] + H+ [cytosol] + Nickel [periplasm] + Phosphate [cytosol]
   Genes: k141_71_95
   Rhea 15557, 15558; MetaNetX MNXR101955

57. Nickel transport via ABC system (uptake, periplasm), EC 3.6.3.24
   ATP [cytosol] + H2O [cytosol] + Nickel [periplasm] => ADP [cytosol] + H+ [cytosol] + Nickel [cytosol] + Phosphate [cytosol]
   Genes: k141_129_15 or k141_146_52 or k141_179_3
   Rhea 15557, 15558; MetaNetX MNXR101959

58. Nickle (Ni+2) transport out via proton antiport (periplasm)
   H+ [periplasm] + Nickel [cytosol] => H+ [cytosol] + Nickel [periplasm]
   Genes: k141_133_35
   MetaNetX MNXR101956

59. Zinc (Zn+2) ABC transporter, efflux (periplasm), EC 3.6.3.5
   ATP [cytosol] + H2O [cytosol] + Zinc [cytosol] => ADP [cytosol] + H+ [cytosol] + Phosphate [cytosol] + Zinc [periplasm]
   Genes: k141_71_95
   Rhea 20621, 20622; MetaNetX MNXR105277

60. Zinc (Zn+2) transport via ABC system (periplasm), EC 3.6.3.5
   ATP [cytosol] + H2O [cytosol] + Zinc [periplasm] => ADP [cytosol] + H+ [cytosol] + Phosphate [cytosol] + Zinc [cytosol]
   Genes: k141_20_13 or (k141_20_13 and k141_53_274) or (k141_20_12 and k141_20_13 and k141_53_274)
   Rhea 29795, 29796; MetaNetX MNXR105281

61. Zinc (Zn+2) transport out via proton antiport (periplasm)
   H+ [periplasm] + Zinc [cytosol] => H+ [cytosol] + Zinc [periplasm]
   Genes: k141_133_35
   Rhea 28839, 28840; MetaNetX MNXR105278

Genes: k141_43_36, k141_53_6, k141_71_95, k141_133_35, k141_179_113, k141_36_41, k141_129_15, k141_172_43, k141_155_7, k141_155_8, k141_36_11, k141_69_94, k141_166_49, k141_50_15, k141_53_274, k141_99_56, k141_36_12, k141_98_68, k141_43_54, k141_15_3, k141_15_4, k141_15_5, k141_15_7, k141_183_5, k141_45_49, k141_53_74, k141_138_53, k141_72_30, k141_85_14, k141_53_147, k141_42_57, k141_20_13, k141_168_3, k141_181_19, k141_69_97, k141_98_70, k141_146_52, k141_179_3, k141_161_15, k141_53_313, k141_98_33, k141_98_34, k141_98_35, k141_61_11, k141_61_184, k141_71_62, k141_128_39, k141_50_125, k141_193_59, k141_20_12

Subsystem: Inorganic Ion Transport and Metabolism